# De Novo Triacylglycerol Biosynthesis TG(18:4(6Z,9Z,12Z,15Z)/20:0/22:5(4Z,7Z,10Z,13Z,16Z)) (SMP0076041, PW077057)

Organism: Bos taurus
Category: Metabolic

## Summary
A triglyceride (TG, triacylglycerol, TAG, or triacylglyceride) is an ester derived from glycerol and three fatty acids. Triglycerides are the main constituents of body fat in humans and other animals, as well as vegetable fat. They are also present in the blood to enable the bidirectional transference of adipose fat and blood glucose from the liver, and are a major component of human skin oils (Wikipedia). De novo biosynthesis of triglycerides is also known as the phosphatidic acid pathway, and it is mainly associated with the liver and adipose tissue. All membrane-localized enzymes are coloured dark green in the image. First, dihydroxyacetone phosphate (or glycerone phosphate) from glycolysis is used by the cytosolic enzyme glycerol-3-phosphate dehydrogenase [NAD(+)] to synthesize sn-glycerol 3-phosphate. Second, the mitochondrial outer membrane enzyme glycerol-3-phosphate acyltransferase esterifies an acyl-group to the sn-1 position of sn-glycerol 3-phosphate to form 1-acyl-sn-glycerol 3-phosphate (lysophosphatidic acid or LPA). The next three steps are localized to the endoplasmic reticulum membrane. The enzyme 1-acyl-sn-glycerol-3-phosphate acyltransferase converts LPA into phosphatidic acid (1,2-diacyl-sn-glycerol 3-phosphate) by esterifying an acyl-group to the sn-2 position of the glycerol backbone. Next, magnesium-dependent phosphatidate phosphatase catalyzes the conversion of phosphatidic acid into diacylglycerol. Last, the enzyme diacylglycerol O-acyltransferase synthesizes triacylglycerol from diacylglycerol and a fatty acyl-CoA.

## Proteins
Glycerol-3-phosphate dehydrogenase [NAD(+)], cytoplasmic (GPD1, Q5EA88); Dihydroxyacetone phosphate acyltransferase (GNPAT, A4IF87); Lipin 1 (LPIN1, E1BPE8); Diacylglycerol O-acyltransferase 1 (DGAT1, Q8MK44); 1-acyl-sn-glycerol-3-phosphate acyltransferase alpha (AGPAT1, Q95JH2)

## Metabolites
Coenzyme A; DG(18:4(6Z,9Z,12Z,15Z)/20:0/0:0); Dihydroxyacetone phosphate; Eicosanoyl-CoA; Glycerol 3-phosphate; Hydrogen Ion; LPA(18:4(6Z,9Z,12Z,15Z)/0:0); NAD; NADH; Osbondoyl-CoA; PA(18:4(6Z,9Z,12Z,15Z)/20:0); Phosphate; Stearidonoyl-CoA; TG(18:4(6Z,9Z,12Z,15Z)/20:0/22:5(4Z,7Z,10Z,13Z,16Z)); Water

## Steps
1. NADH + Dihydroxyacetone phosphate + Hydrogen Ion => NAD + Glycerol 3-phosphate; enzyme: Glycerol-3-phosphate dehydrogenase [NAD(+)], cytoplasmic (GPD1)
2. Glycerol 3-phosphate + Stearidonoyl-CoA => Coenzyme A + LPA(18:4(6Z,9Z,12Z,15Z)/0:0); enzyme: Dihydroxyacetone phosphate acyltransferase (GNPAT)
3. Transport: LPA(18:4(6Z,9Z,12Z,15Z)/0:0) [Mitochondrial Outer Membrane] => LPA(18:4(6Z,9Z,12Z,15Z)/0:0) [Endoplasmic Reticulum Membrane]
4. Eicosanoyl-CoA + LPA(18:4(6Z,9Z,12Z,15Z)/0:0) => Coenzyme A + PA(18:4(6Z,9Z,12Z,15Z)/20:0); enzyme: 1-acyl-sn-glycerol-3-phosphate acyltransferase alpha (AGPAT1)
5. Water + PA(18:4(6Z,9Z,12Z,15Z)/20:0) => DG(18:4(6Z,9Z,12Z,15Z)/20:0/0:0) + Phosphate; enzyme: Lipin 1 (LPIN1)
6. Osbondoyl-CoA + DG(18:4(6Z,9Z,12Z,15Z)/20:0/0:0) => Coenzyme A + TG(18:4(6Z,9Z,12Z,15Z)/20:0/22:5(4Z,7Z,10Z,13Z,16Z)); enzyme: Diacylglycerol O-acyltransferase 1 (DGAT1)

## Linked pathways
Glycolysis via Dihydroxyacetone phosphate

## References
PMID 8944226